# Phospholipid Biosynthesis CL(10:0/18:1(9Z)/10:0/18:1(9Z)) (SMP0560938)

Organism: Acinetobacter johnsonii SH046
Category: Metabolite Pathway / Metabolic
Propagated by homology from SMP0001771

## Description
Phospholipids are membrane components in E. coli. The major phospholipids of E. coli are phosphatidylethanolamine, phosphatidylglycerol, and cardiolipin. All phospholipids contain sn-glycerol-3-phosphate esterified with fatty acids at the sn-1 and sn-2 positions. The reaction starts from a glycerone phosphate (dihydroxyacetone phosphate) produced in glycolysis. The glycerone phosphate is transformed into an sn-glycerol 3-phosphate (glycerol 3 phosphate) by NADPH-driven glycerol-3-phosphate dehydrogenase. sn-Glycerol 3-phosphate is transformed to a 1-acyl-sn-glycerol 3-phosphate (lysophosphatidic acid). This can be achieved by an sn-glycerol-3-phosphate acyltransferase that interacts either with a long-chain acyl-CoA or with an acyl-[acp]. The 1-acyl-sn-glycerol 3-phosphate is transformed into a 1,2-diacyl-sn-glycerol 3-phosphate (phosphatidic acid) through a 1-acylglycerol-3-phosphate O-acyltransferase. This compound is then converted into a CPD-diacylglycerol through a CTP phosphatidate cytididyltransferase. CPD-diacylglycerol can be transformed either into an L-1-phosphatidylserine or an L-1-phosphatidylglycerol-phosphate through a phosphatidylserine synthase or a phosphatidylglycerophosphate synthase, respectively. The L-1-phosphatidylserine transforms into L-1-phosphatidylethanolamine through a phosphatidylserine decarboxylase. On the other hand, L-1-phosphatidylglycerol-phosphate gets transformed into an L-1-phosphatidyl-glycerol through a phosphatidylglycerophosphatase. These 2 products combine to produce a cardiolipin and an ethanolamine. The L-1 phosphatidyl-glycerol can also interact with cardiolipin synthase resulting in a glycerol and a cardiolipin.